Fig3A_workspace (cristalzucsd/Achromobacter_xylosoxidans): Transport, ABC system
Organism: Achromobacter
34 reactions and 45 genes.
The model file names no subsystems; reactions are grouped by the subsystem or pathway that their identifiers have in BiGG, VMH, KEGG or MetaCyc, so a group may be only a fragment of its pathway.

1. GABA transport via ABC system  periplasm (R_4ABUTabcpp)
   4-Aminobutanoate [periplasm] + ATP [cytosol] + H2O [cytosol] → 4-Aminobutanoate [cytosol] + ADP [cytosol] + H+ [cytosol] + Phosphate [cytosol]
   Genes: G_fig_222_273_peg_23 and G_fig_222_273_peg_4729 and G_fig_222_273_peg_5554

2. D amino valeric acid transport via ABC system  periplasm (R_5APTNabcpp)
   5-Aminopentanoate [periplasm] + ATP [cytosol] + H2O [cytosol] → 5-Aminopentanoate [cytosol] + ADP [cytosol] + H+ [cytosol] + Phosphate [cytosol]
   Genes: G_fig_222_273_peg_3146 and G_fig_222_273_peg_3148 and G_fig_222_273_peg_3149 and G_fig_222_273_peg_3150 and G_fig_222_273_peg_3163

3. L Alaninylglutamate  LalaLglu  transport via ABC system  periplasm (R_ALAGLUabcpp)
   L-alanine-L-glutamate [periplasm] + ATP [cytosol] + H2O [cytosol] → L-alanine-L-glutamate [cytosol] + ADP [cytosol] + H+ [cytosol] + Phosphate [cytosol]
   Genes: (G_fig_222_273_peg_1066 and G_fig_222_273_peg_1198 and G_fig_222_273_peg_2532 and G_fig_222_273_peg_4558) or (G_fig_222_273_peg_1066 and G_fig_222_273_peg_1198 and G_fig_222_273_peg_2182 and G_fig_222_273_peg_2532 and G_fig_222_273_peg_4558)

4. L Alaninylhistidine  Ala His  transport via ABC system  periplasm (R_ALAHISabcpp)
   L alaninylhistidine [periplasm] + ATP [cytosol] + H2O [cytosol] → ADP [cytosol] + L alaninylhistidine [cytosol] + H+ [cytosol] + Phosphate [cytosol]
   Genes: (G_fig_222_273_peg_1066 and G_fig_222_273_peg_1198 and G_fig_222_273_peg_2532 and G_fig_222_273_peg_4558) or (G_fig_222_273_peg_1066 and G_fig_222_273_peg_1198 and G_fig_222_273_peg_2182 and G_fig_222_273_peg_2532 and G_fig_222_273_peg_4558)

5. L Alaninylleucine  Ala Leu  transport via ABC system  periplasm (R_ALALEUabcpp)
   L alaninylleucine [periplasm] + ATP [cytosol] + H2O [cytosol] → ADP [cytosol] + L alaninylleucine [cytosol] + H+ [cytosol] + Phosphate [cytosol]
   Genes: (G_fig_222_273_peg_1066 and G_fig_222_273_peg_1198 and G_fig_222_273_peg_2532 and G_fig_222_273_peg_4558) or (G_fig_222_273_peg_1066 and G_fig_222_273_peg_1198 and G_fig_222_273_peg_2182 and G_fig_222_273_peg_2532 and G_fig_222_273_peg_4558)

6. L Alaninylthreonine  Ala thr  transport via ABC system  periplasm (R_ALATHRabcpp)
   L alaninylthreonine [periplasm] + ATP [cytosol] + H2O [cytosol] → ADP [cytosol] + L alaninylthreonine [cytosol] + H+ [cytosol] + Phosphate [cytosol]
   Genes: (G_fig_222_273_peg_1066 and G_fig_222_273_peg_1198 and G_fig_222_273_peg_2532 and G_fig_222_273_peg_4558) or (G_fig_222_273_peg_1066 and G_fig_222_273_peg_1198 and G_fig_222_273_peg_2182 and G_fig_222_273_peg_2532 and G_fig_222_273_peg_4558)

7. L Alaninyltryptophan  Ala Trp  transport via ABC system  periplasm (R_ALATRPabcpp)
   L alaninyltryptophan [periplasm] + ATP [cytosol] + H2O [cytosol] → ADP [cytosol] + L alaninyltryptophan [cytosol] + H+ [cytosol] + Phosphate [cytosol]
   Genes: (G_fig_222_273_peg_1066 and G_fig_222_273_peg_1198 and G_fig_222_273_peg_2532 and G_fig_222_273_peg_4558) or (G_fig_222_273_peg_1066 and G_fig_222_273_peg_1198 and G_fig_222_273_peg_2182 and G_fig_222_273_peg_2532 and G_fig_222_273_peg_4558)

8. Beta alanyl L alanine transport via ABC system  periplasm (R_BALAALAabcpp)
   ATP [cytosol] + Beta alanylL alanine [periplasm] + H2O [cytosol] → ADP [cytosol] + Beta alanylL alanine [cytosol] + H+ [cytosol] + Phosphate [cytosol]
   Genes: (G_fig_222_273_peg_1066 and G_fig_222_273_peg_1198 and G_fig_222_273_peg_2532 and G_fig_222_273_peg_4558) or (G_fig_222_273_peg_1066 and G_fig_222_273_peg_1198 and G_fig_222_273_peg_2182 and G_fig_222_273_peg_2532 and G_fig_222_273_peg_4558)

9. Beta alanyl beta alanine transport via ABC system  periplasm (R_BALABALAabcpp)
   ATP [cytosol] + Beta alanyl beta alanine [periplasm] + H2O [cytosol] → ADP [cytosol] + Beta alanyl beta alanine [cytosol] + H+ [cytosol] + Phosphate [cytosol]
   Genes: (G_fig_222_273_peg_1066 and G_fig_222_273_peg_1198 and G_fig_222_273_peg_2532 and G_fig_222_273_peg_4558) or (G_fig_222_273_peg_1066 and G_fig_222_273_peg_1198 and G_fig_222_273_peg_2182 and G_fig_222_273_peg_2532 and G_fig_222_273_peg_4558)

10. Beta alanyl L glycine transport via ABC system  periplasm (R_BALAGLYabcpp)
   ATP [cytosol] + Beta alanylL glycine [periplasm] + H2O [cytosol] → ADP [cytosol] + Beta alanylL glycine [cytosol] + H+ [cytosol] + Phosphate [cytosol]
   Genes: (G_fig_222_273_peg_1066 and G_fig_222_273_peg_1198 and G_fig_222_273_peg_2532 and G_fig_222_273_peg_4558) or (G_fig_222_273_peg_1066 and G_fig_222_273_peg_1198 and G_fig_222_273_peg_2182 and G_fig_222_273_peg_2532 and G_fig_222_273_peg_4558)

11. Beta alanyl L leucine transport via ABC system  periplasm (R_BALALEUabcpp)
   ATP [cytosol] + Beta alanylL leucine [periplasm] + H2O [cytosol] → ADP [cytosol] + Beta alanylL leucine [cytosol] + H+ [cytosol] + Phosphate [cytosol]
   Genes: (G_fig_222_273_peg_1066 and G_fig_222_273_peg_1198 and G_fig_222_273_peg_2532 and G_fig_222_273_peg_4558) or (G_fig_222_273_peg_1066 and G_fig_222_273_peg_1198 and G_fig_222_273_peg_2182 and G_fig_222_273_peg_2532 and G_fig_222_273_peg_4558)

12. Beta alanyl L alanine transport via ABC system  periplasm (R_BLAMDabcpp)
   ATP [cytosol] + Beta Alaninamide [periplasm] + H2O [cytosol] → ADP [cytosol] + Beta Alaninamide [cytosol] + H+ [cytosol] + Phosphate [cytosol]
   Genes: (G_fig_222_273_peg_1066 and G_fig_222_273_peg_1198 and G_fig_222_273_peg_2532 and G_fig_222_273_peg_4558) or (G_fig_222_273_peg_1066 and G_fig_222_273_peg_1198 and G_fig_222_273_peg_2182 and G_fig_222_273_peg_2532 and G_fig_222_273_peg_4558)

13. Carnosine transport via ABC system  periplasm (R_CARNabcpp)
   ATP [cytosol] + L-Carnosine [periplasm] + H2O [cytosol] → ADP [cytosol] + L-Carnosine [cytosol] + H+ [cytosol] + Phosphate [cytosol]
   Genes: (G_fig_222_273_peg_1066 and G_fig_222_273_peg_1198 and G_fig_222_273_peg_2532 and G_fig_222_273_peg_4558) or (G_fig_222_273_peg_1066 and G_fig_222_273_peg_1198 and G_fig_222_273_peg_2182 and G_fig_222_273_peg_2532 and G_fig_222_273_peg_4558)

14. Choline sulfate ABC transporter (R_CHOLSabc)
   ATP [cytosol] + Choline sulfate [periplasm] + H2O [cytosol] → ADP [cytosol] + Choline sulfate [cytosol] + H+ [cytosol] + Phosphate [cytosol]
   Genes: G_fig_222_273_peg_4685

15. D leucine transport via ABC system  periplasm (R_DLEUabcpp)
   ATP [cytosol] + H2O [cytosol] + D Leucine [periplasm] → ADP [cytosol] + H+ [cytosol] + D Leucine [cytosol] + Phosphate [cytosol]

16. D lysine transport via ABC system  periplasm (R_DLYSabcpp)
   ATP [cytosol] + H2O [cytosol] + D-Lysine [periplasm] → ADP [cytosol] + H+ [cytosol] + D-Lysine [cytosol] + Phosphate [cytosol]
   Genes: G_fig_222_273_peg_3384 or G_fig_222_273_peg_4274 or (G_fig_222_273_peg_2839 and G_fig_222_273_peg_4580)

17. Dimethyl sulfone transport via ABC system  periplasm (R_DMSO2abcpp)
   ATP [cytosol] + Dimethyl sulfone [periplasm] + H2O [cytosol] → ADP [cytosol] + Dimethyl sulfone [cytosol] + H+ [cytosol] + Phosphate [cytosol]
   Genes: (G_fig_222_273_peg_2737 and G_fig_222_273_peg_2738 and G_fig_222_273_peg_2740) or (G_fig_222_273_peg_2921 and G_fig_222_273_peg_361 and G_fig_222_273_peg_368)

18. D Ornithine transport via ABC system  periplasm (R_DORNabcpp)
   ATP [cytosol] + H2O [cytosol] + D-Ornithine [periplasm] → ADP [cytosol] + H+ [cytosol] + D-Ornithine [cytosol] + Phosphate [cytosol]
   Genes: G_fig_222_273_peg_2839 and G_fig_222_273_peg_4580

19. D valine transport via ABC system  periplasm (R_DVALabcpp)
   ATP [cytosol] + H2O [cytosol] + D Valine [periplasm] → ADP [cytosol] + H+ [cytosol] + Phosphate [cytosol] + D Valine [cytosol]
   Genes: G_fig_222_273_peg_3964 and G_fig_222_273_peg_3965 and G_fig_222_273_peg_3966 and G_fig_222_273_peg_4288 and G_fig_222_273_peg_5582

20. L ectoine transport via ABC system  periplasm (R_ECTOabcpp)
   ATP [cytosol] + L Ectoine [periplasm] + H2O [cytosol] → ADP [cytosol] + L Ectoine [cytosol] + H+ [cytosol] + Phosphate [cytosol]
   Genes: G_fig_222_273_peg_3943 and G_fig_222_273_peg_3944 and G_fig_222_273_peg_3945 and G_fig_222_273_peg_3946

21. L Glycinylglutamine  Gly Gln  transport via ABC system  periplasm (R_GLYGLNabcpp)
   ATP [cytosol] + L glycinylglutamine [periplasm] + H2O [cytosol] → ADP [cytosol] + L glycinylglutamine [cytosol] + H+ [cytosol] + Phosphate [cytosol]
   Genes: (G_fig_222_273_peg_1066 and G_fig_222_273_peg_1198 and G_fig_222_273_peg_2532 and G_fig_222_273_peg_4558) or (G_fig_222_273_peg_1066 and G_fig_222_273_peg_1198 and G_fig_222_273_peg_2182 and G_fig_222_273_peg_2532 and G_fig_222_273_peg_4558)

22. L Glycinylglutamate  Gly Glu  transport via ABC system  periplasm (R_GLYGLUabcpp)
   ATP [cytosol] + L glycinylglutamate [periplasm] + H2O [cytosol] → ADP [cytosol] + L glycinylglutamate [cytosol] + H+ [cytosol] + Phosphate [cytosol]
   Genes: (G_fig_222_273_peg_1066 and G_fig_222_273_peg_1198 and G_fig_222_273_peg_2532 and G_fig_222_273_peg_4558) or (G_fig_222_273_peg_1066 and G_fig_222_273_peg_1198 and G_fig_222_273_peg_2182 and G_fig_222_273_peg_2532 and G_fig_222_273_peg_4558)

23. L Glycinilglycine  Gly Gly  transport via ABC system  periplasm (R_GLYGLYabcpp)
   ATP [cytosol] + Glycylglycine [periplasm] + H2O [cytosol] → ADP [cytosol] + Glycylglycine [cytosol] + H+ [cytosol] + Phosphate [cytosol]
   Genes: (G_fig_222_273_peg_1066 and G_fig_222_273_peg_1198 and G_fig_222_273_peg_2532 and G_fig_222_273_peg_4558) or (G_fig_222_273_peg_1066 and G_fig_222_273_peg_1198 and G_fig_222_273_peg_2182 and G_fig_222_273_peg_2532 and G_fig_222_273_peg_4558)

24. L Glycinylmethionine  Gly Met  transport via ABC system  periplasm (R_GLYMETabcpp)
   ATP [cytosol] + L Glycinylmethionine [periplasm] + H2O [cytosol] → ADP [cytosol] + L Glycinylmethionine [cytosol] + H+ [cytosol] + Phosphate [cytosol]
   Genes: (G_fig_222_273_peg_1066 and G_fig_222_273_peg_1198 and G_fig_222_273_peg_2532 and G_fig_222_273_peg_4558) or (G_fig_222_273_peg_1066 and G_fig_222_273_peg_1198 and G_fig_222_273_peg_2182 and G_fig_222_273_peg_2532 and G_fig_222_273_peg_4558)

25. L Glycinilphenylalanin  Gly Phe  transport via ABC system  periplasm (R_GLYPHEabcpp)
   ATP [cytosol] + Glycylphenylalanine [periplasm] + H2O [cytosol] → ADP [cytosol] + Glycylphenylalanine [cytosol] + H+ [cytosol] + Phosphate [cytosol]
   Genes: (G_fig_222_273_peg_1066 and G_fig_222_273_peg_1198 and G_fig_222_273_peg_2532 and G_fig_222_273_peg_4558) or (G_fig_222_273_peg_1066 and G_fig_222_273_peg_1198 and G_fig_222_273_peg_2182 and G_fig_222_273_peg_2532 and G_fig_222_273_peg_4558)

26. L Glycinylserine  Gly Ser  transport via ABC system  periplasm (R_GLYSERabcpp)
   ATP [cytosol] + L glycinylserine [periplasm] + H2O [cytosol] → ADP [cytosol] + L glycinylserine [cytosol] + H+ [cytosol] + Phosphate [cytosol]
   Genes: (G_fig_222_273_peg_1066 and G_fig_222_273_peg_1198 and G_fig_222_273_peg_2532 and G_fig_222_273_peg_4558) or (G_fig_222_273_peg_1066 and G_fig_222_273_peg_1198 and G_fig_222_273_peg_2182 and G_fig_222_273_peg_2532 and G_fig_222_273_peg_4558)

27. L Histidinylglycine  His Gly  transport via ABC system  periplasm (R_HISGLYabcpp)
   ATP [cytosol] + H2O [cytosol] + L histidinylglycine [periplasm] → ADP [cytosol] + H+ [cytosol] + L histidinylglycine [cytosol] + Phosphate [cytosol]
   Genes: (G_fig_222_273_peg_1066 and G_fig_222_273_peg_1198 and G_fig_222_273_peg_2532 and G_fig_222_273_peg_4558) or (G_fig_222_273_peg_1066 and G_fig_222_273_peg_1198 and G_fig_222_273_peg_2182 and G_fig_222_273_peg_2532 and G_fig_222_273_peg_4558)

28. L Histidinylhistidine  His His  transport via ABC system  periplasm (R_HISHISabcpp)
   ATP [cytosol] + H2O [cytosol] + L histidinylhistidine [periplasm] → ADP [cytosol] + H+ [cytosol] + L histidinylhistidine [cytosol] + Phosphate [cytosol]
   Genes: (G_fig_222_273_peg_1066 and G_fig_222_273_peg_1198 and G_fig_222_273_peg_2532 and G_fig_222_273_peg_4558) or (G_fig_222_273_peg_1066 and G_fig_222_273_peg_1198 and G_fig_222_273_peg_2182 and G_fig_222_273_peg_2532 and G_fig_222_273_peg_4558)

29. L leucylleucine  leuleu  transport via ABC system  periplasm (R_LEULEUabcpp)
   ATP [cytosol] + H2O [cytosol] + Leucylleucine [periplasm] → ADP [cytosol] + H+ [cytosol] + Leucylleucine [cytosol] + Phosphate [cytosol]
   Genes: (G_fig_222_273_peg_1066 and G_fig_222_273_peg_1198 and G_fig_222_273_peg_2532 and G_fig_222_273_peg_4558) or (G_fig_222_273_peg_1066 and G_fig_222_273_peg_1198 and G_fig_222_273_peg_2182 and G_fig_222_273_peg_2532 and G_fig_222_273_peg_4558)

30. Phenylacetaldehyde transport via ABC system  periplasm (R_PACALtabcpp)
   ATP [cytosol] + H2O [cytosol] + Phenylacetaldehyde [periplasm] → ADP [cytosol] + H+ [cytosol] + Phenylacetaldehyde [cytosol] + Phosphate [cytosol]
   Genes: G_fig_222_273_peg_5012

31. Phenyl ethylamine transport via ABC system  periplasm (R_PEAtabcpp)
   ATP [cytosol] + H2O [cytosol] + Phenethylamine [periplasm] → ADP [cytosol] + H+ [cytosol] + Phenethylamine [cytosol] + Phosphate [cytosol]
   Genes: G_fig_222_273_peg_5012

32. Siroheme transport via ABC system  periplasm to cytosol (R_SHEME2abcpp)
   ATP [cytosol] + H2O [cytosol] + Siroheme [periplasm] → ADP [cytosol] + H+ [cytosol] + Phosphate [cytosol] + Siroheme [cytosol]
   Genes: G_fig_222_273_peg_5032 and G_fig_222_273_peg_5033 and G_fig_222_273_peg_5034

33. Urea transport via ABC system (periplasm) (R_UREAabcpp)
   ATP [cytosol] + H2O [cytosol] + Urea [periplasm] → ADP [cytosol] + H+ [cytosol] + Phosphate [cytosol] + Urea [cytosol]
   Genes: (G_fig_222_273_peg_3408 and G_fig_222_273_peg_5286 and G_fig_222_273_peg_821) or (G_fig_222_273_peg_5017 and G_fig_222_273_peg_5019 and G_fig_222_273_peg_5020 and G_fig_222_273_peg_5021 and G_fig_222_273_peg_5022)

34. Pentanesulfonate transport via ABC system  periplasm (R_pentso3abcpp)
   ATP [cytosol] + H2O [cytosol] + Pentanesulfonate [periplasm] → ADP [cytosol] + H+ [cytosol] + Pentanesulfonate [cytosol] + Phosphate [cytosol]
   Genes: (G_fig_222_273_peg_2737 and G_fig_222_273_peg_2738 and G_fig_222_273_peg_2740) or (G_fig_222_273_peg_2921 and G_fig_222_273_peg_361 and G_fig_222_273_peg_368)

Genes: G_fig_222_273_peg_23, G_fig_222_273_peg_4729, G_fig_222_273_peg_5554, G_fig_222_273_peg_3146, G_fig_222_273_peg_3148, G_fig_222_273_peg_3149, G_fig_222_273_peg_3150, G_fig_222_273_peg_3163, G_fig_222_273_peg_1066, G_fig_222_273_peg_1198, G_fig_222_273_peg_2532, G_fig_222_273_peg_4558, G_fig_222_273_peg_2182, G_fig_222_273_peg_4685, G_fig_222_273_peg_3384, G_fig_222_273_peg_4274, G_fig_222_273_peg_2839, G_fig_222_273_peg_4580, G_fig_222_273_peg_2737, G_fig_222_273_peg_2738, G_fig_222_273_peg_2740, G_fig_222_273_peg_2921, G_fig_222_273_peg_361, G_fig_222_273_peg_368, G_fig_222_273_peg_3964, G_fig_222_273_peg_3965, G_fig_222_273_peg_3966, G_fig_222_273_peg_4288, G_fig_222_273_peg_5582, G_fig_222_273_peg_3943, G_fig_222_273_peg_3944, G_fig_222_273_peg_3945, G_fig_222_273_peg_3946, G_fig_222_273_peg_5012, G_fig_222_273_peg_5032, G_fig_222_273_peg_5033, G_fig_222_273_peg_5034, G_fig_222_273_peg_3408, G_fig_222_273_peg_5286, G_fig_222_273_peg_821, G_fig_222_273_peg_5017, G_fig_222_273_peg_5019, G_fig_222_273_peg_5020, G_fig_222_273_peg_5021, G_fig_222_273_peg_5022